One subsystem of 699036.5 (emmamglass/PATHGENN), a genome-scale metabolic model of Clostridioides difficile CF5: 35 reactions.
The model file names no subsystems; reactions are grouped by the subsystem or pathway that their identifiers have in BiGG, VMH, KEGG or MetaCyc, so a group may be only a fragment of its pathway.

- L-Isoleucine [extracellular] + Na+ [extracellular] → L-Isoleucine [cytosol] + Na+ [cytosol]. L-Isoleucine Transport In Via Sodium Symport, no gene assigned.
- K+ [extracellular] → K+ [cytosol]. Potassium uptake (EC 1.A.1.-.-), no gene assigned.
- Co2+ [extracellular] → Co2+ [cytosol]. cobalt (Co+2) transport via diffusion (extracellular to periplasm), no gene assigned.
- Folate [extracellular] → Folate [cytosol]. Folate Transport (Plasma Membrane), no gene assigned.
- L-Isoleucine [extracellular] → L-Isoleucine [cytosol]. L-isoleucine transport via diffusion (extracellular to periplasm), no gene assigned.
- Nicotinamide [extracellular] → Nicotinamide [cytosol]. Nicotinamide Transport, no gene assigned.
- L-Tryptophan [extracellular] → L-Tryptophan [cytosol]. tryptophan uptake, no gene assigned.
- Pyridoxol [extracellular] → Pyridoxol [cytosol]. Vitamin B6 Transport (Plasma Membrane), no gene assigned.
- L-Histidine [extracellular] → L-Histidine [cytosol]. L-histidine transport via diffusion (extracellular to periplasm), no gene assigned.
- L-Leucine [extracellular] → L-Leucine [cytosol]. L-leucine transport via diffusion (extracellular to periplasm), no gene assigned.
- L-Methionine [extracellular] → L-Methionine [cytosol]. L-methionine transport via diffusion (extracellular to periplasm), no gene assigned.
- Ca2+ [extracellular] → Ca2+ [cytosol]. calcium (Ca+2) transport via diffusion (extracellular to periplasm), no gene assigned.
- L-Tyrosine [extracellular] → L-Tyrosine [cytosol]. L-tyrosine transport via diffusion (extracellular to periplasm), no gene assigned.
- Cl- [extracellular] → Cl- [cytosol]. chloride (Cl-1) transport via diffusion (extracellular to periplasm), no gene assigned.
- L-Cysteine [extracellular] → L-Cysteine [cytosol]. L-cysteine transport via diffusion (extracellular to periplasm), no gene assigned.
- L-Proline [extracellular] + L-Glutamate [extracellular] → L-Glutamate [cytosol] + L-Proline [cytosol]. -, no gene assigned.
- Riboflavin [extracellular] → Riboflavin [cytosol]. Riboflavin permease, no gene assigned.
- Cytosine [extracellular] → Cytosine [cytosol]. cytosine transport via diffusion (extracellular to periplasm), no gene assigned.
- Thyminose [extracellular] → Thyminose [cytosol]. Trans-Rxnavi-26433.Ce.Brachyexp.2-Deoxyribose_2-Deoxyribose, no gene assigned.
- HYXN [extracellular] → HYXN [cytosol]. Hypoxanthine transport via diffusion (extracellular to periplasm), no gene assigned.
- BIOT [extracellular] → BIOT [cytosol]. TRANS-RXN0-240.cp, no gene assigned.
- Mg [extracellular] → Mg [cytosol]. magnesium transport in/out via permease (no H+) (EC 1.A.35.-.-), no gene assigned.
- L-Arginine [extracellular] → L-Arginine [cytosol]. L-arginine transport via diffusion (extracellular to periplasm), no gene assigned.
- Phosphate [extracellular] → Phosphate [cytosol]. phosphate transport via diffusion (extracellular to periplasm), no gene assigned.
- Mn2+ [extracellular] → Mn2+ [cytosol]. manganese transport in via permease (no H+), no gene assigned.
- L-Valine [extracellular] → L-Valine [cytosol]. Trans-Rxnbwi-115362.Ce.Maizeexp.Val_Val, no gene assigned.
- L-Lysine [extracellular] → L-Lysine [cytosol]. L-lysine transport via diffusion (extracellular to periplasm), no gene assigned.
- L-Phenylalanine [extracellular] → L-Phenylalanine [cytosol]. L-phenylalanine transport via diffusion (extracellular to periplasm), no gene assigned.
- L-Threonine [extracellular] → L-Threonine [cytosol]. L-threonine transport via diffusion (extracellular to periplasm), no gene assigned.
- D-Glucose [extracellular] → D-Glucose [cytosol]. glucose transport via diffusion (extracellular to periplasm), no gene assigned.
- L-Glutamate [extracellular] + L-Aspartate [extracellular] → L-Glutamate [cytosol] + L-Aspartate [cytosol]. aspartate-glutamate peroxisomal shuttle, no gene assigned.
- Glycine [extracellular] → Glycine [cytosol]. Trans-Rxnbwi-115362.Ce.Maizeexp.Gly_Gly, no gene assigned.
- L-Glutamine [extracellular] + Na+ [extracellular] → L-Glutamine [cytosol] + Na+ [cytosol]. Na+ Glutamine symporter, no gene assigned.
- L-Serine [extracellular] → L-Serine [cytosol]. L-serine transport via diffusion (extracellular to periplasm), no gene assigned.
- L-Asparagine [extracellular] → L-Asparagine [cytosol]. Trans-Rxnbwi-115362.Ce.Maizeexp.Asn_Asn, no gene assigned.

Subsystem: Transport